Chlorocyclohexane and chlorobenzene degradation in Listeria monocytogenes serotype 1/2a str. 95-0093
Subsystem of 1196177.3 (emmamglass/PATHGENN), a genome-scale metabolic model of Listeria monocytogenes serotype 1/2a str. 95-0093. It holds 9 reactions and 6 genes.
The model file names no subsystems; reactions are grouped by the subsystem or pathway that their identifiers have in BiGG, VMH, KEGG or MetaCyc, so a group may be only a fragment of its pathway.
The model names genes by KEGG entries, such as lmn:LM5578_0721. These are probably homologs, not this organism's own genes.

reaction | equation | compartment | EC | gene rule | PMID
rxn03706_c: rxn03706 | 4-Chlorocatechol + O2 → 5-Chloro-2-hydroxymuconic semialdehyde + H+ | cytosol | 1.13.11.2 | lmn:LM5578_0721 | -
rxn38509_c: 4-carboxymethylenebut-2-en-4-olide lactonohydrolase | trans-4-Carboxymethylenebut-2-en-4-olide + H2O ⇌ Maleylacetate + H+ | cytosol | 3.1.1.45 | llu:AKJ09_01258 or chiz:HQ393_15120 | -
rxn38059_c: 4-Carboxymethylenebut-2-en-4-olide lactonohydrolase | 4-Carboxymethylenebut-2-en-4-olide + H2O ⇌ H+ + Maleylacetate | cytosol | 3.1.1.45 | llu:AKJ09_01258 or chiz:HQ393_15120 | -
rxn04650_c: 4-carboxymethylenebut-2-en-4-olide lactonohydrolase | 2,5-Dichloro-carboxymethylenebut-2-en-4-olide + H2O → 2,5-Dichloro-4-oxohex-2-enedioate + H+ | cytosol | 3.1.1.45 | llu:AKJ09_01258 or chiz:HQ393_15120 | -
rxn15998_c: 2,3,5-trichlorodienelactone lactonohydrolase | 2,3,5-Trichlorodienelactone + H2O → 2,3,5-Trichloromaleylacetate + H+ | cytosol | 3.1.1.45 | llu:AKJ09_01258 or chiz:HQ393_15120 | -
rxn03800_c: Protoanemonin lactonohydrolase | Protoanemonin + H2O ⇌ cis-Acetylacrylate + H+ | cytosol | 3.1.1.45 | llu:AKJ09_01258 or chiz:HQ393_15120 | -
rxn07618_c: 3-chlorocatechol:oxygen 1,2-oxidoreductase (decyclizing) | 3-Chlorocatechol + O2 → 3-Chloro-2-hydroxymuconic semialdehyde + H+ | cytosol | 1.13.11.39 | pnp:IJ22_06970 | -
rxn03560_c: rxn03560 | O2 + Quinol → 4-Hydroxymuconic semialdehyde + H+ | cytosol | 1.13.11.-, 1.13.11.66 | sphm:G432_21695 | -
rxn17743_c: 26DICHDIOX-RXN | 2,6-Dichlorohydroquinone + H2O + O2 ⇌ 2-Chloromaleylacetate + 2 H+ + Cl- | cytosol | 1.13.11.- | pig:EGT29_02090 | -